Organism: Homo sapiens
Category: Metabolic

Summary:
A triglyceride (TG, triacylglycerol, TAG, or triacylglyceride) is an ester derived from glycerol and three fatty acids. Triglycerides are the main constituents of body fat in humans and other animals, as well as vegetable fat. They are also present in the blood to enable the bidirectional transference of adipose fat and blood glucose from the liver, and are a major component of human skin oils. (Wikipedia) De novo biosynthesis of triglycerides is also known as the phosphatidic acid pathway, and it is mainly associated with the liver and adipose tissue. All membrane-localized enzymes are coloured dark green in the image. First, dihydroxyacetone phosphate (or glycerone phosphate) from glycolysis is used by the cytosolic enzyme glycerol-3-phosphate dehydrogenase [NAD(+)] to synthesize sn-glycerol 3-phosphate. Second, the mitochondrial outer membrane enzyme glycerol-3-phosphate acyltransferase esterifies an acyl-group to the sn-1 position of sn-glycerol 3-phosphate to form 1-acyl-sn-glycerol 3-phosphate (lysophosphatidic acid or LPA). The next three steps are localized to the endoplasmic reticulum membrane. The enzyme 1-acyl-sn-glycerol-3-phosphate acyltransferase converts LPA into phosphatidic acid (1,2-diacyl-sn-glycerol 3-phosphate) by esterifying an acyl-group to the sn-2 position of the glycerol backbone. Next, magnesium-dependent phosphatidate phosphatase catalyzes the conversion of phosphatidic acid into diacylglycerol. Last, the enzyme diacylglycerol O-acyltransferase synthesizes triacylglycerol from diacylglycerol and a fatty acyl-CoA.

Proteins:
Glycerol-3-phosphate acyltransferase 1, mitochondrial (GPAM, Q9HCL2); Glycerol-3-phosphate dehydrogenase [NAD(+)], cytoplasmic (GPD1, P21695); 1-acyl-sn-glycerol-3-phosphate acyltransferase alpha (AGPAT1, Q99943); Diacylglycerol O-acyltransferase 1 (DGAT1, O75907); Phosphatidate phosphatase LPIN1 (LPIN1, Q14693)

Metabolites:
Clupanodonoyl-CoA; Coenzyme A; DG(24:0/22:5(7Z,10Z,13Z,16Z,19Z)/0:0); Dihomo-gamma-Linolenoyl-CoA; Dihydroxyacetone phosphate; Glycerol 3-phosphate; Hydrogen Ion; LPA(24:0/0:0); NAD; NADH; PA(24:0/22:5(7Z,10Z,13Z,16Z,19Z)); Phosphate; TG(24:0/22:5(7Z,10Z,13Z,16Z,19Z)/20:3(8Z,11Z,14Z)); Tetracosanoyl-CoA; Water

Steps:
1. NADH + Dihydroxyacetone phosphate + Hydrogen Ion => NAD + Glycerol 3-phosphate; catalyst: Glycerol-3-phosphate dehydrogenase [NAD(+)], cytoplasmic (GPD1)
2. Tetracosanoyl-CoA + Glycerol 3-phosphate => Coenzyme A + LPA(24:0/0:0); catalyst: Glycerol-3-phosphate acyltransferase 1, mitochondrial (GPAM)
3. Clupanodonoyl-CoA + LPA(24:0/0:0) => Coenzyme A + PA(24:0/22:5(7Z,10Z,13Z,16Z,19Z)); catalyst: 1-acyl-sn-glycerol-3-phosphate acyltransferase alpha (AGPAT1)
4. Water + PA(24:0/22:5(7Z,10Z,13Z,16Z,19Z)) => Phosphate + DG(24:0/22:5(7Z,10Z,13Z,16Z,19Z)/0:0); catalyst: Phosphatidate phosphatase LPIN1 (LPIN1)
5. Dihomo-gamma-Linolenoyl-CoA + DG(24:0/22:5(7Z,10Z,13Z,16Z,19Z)/0:0) => Coenzyme A + TG(24:0/22:5(7Z,10Z,13Z,16Z,19Z)/20:3(8Z,11Z,14Z)); catalyst: Diacylglycerol O-acyltransferase 1 (DGAT1)

Linked pathways:
Glycolysis via Dihydroxyacetone phosphate

References:
PMID 18238778, PMID 21873652, PMID 16214399, PMID 8944226, PMID 24549054, PMID 7772607, PMID 14702039, PMID 17974005

Pathway: De Novo Triacylglycerol Biosynthesis TG(24:0/22:5(7Z,10Z,13Z,16Z,19Z)/20:3(8Z,11Z,14Z)) (SMP0037060, PW037962)